# 2-Oxocarboxylic acid metabolism - Acinetobacter baumannii 1656-2
KEGG pathway abx01210
Organism: Acinetobacter baumannii 1656-2 (Prokaryotes > Bacteria > other Gammaproteobacteria > Acinetobacter)
Genes are placed on KEGG's reference pathway by orthology. The organism may not use every step.
Class: Pathway map

2-Oxocarboxylic acids, also called 2-oxo acids and alpha-keto acids, are the most elementary set of metabolites that includes pyruvate (2-oxopropanoate), 2-oxobutanoate, oxaloacetate (2-oxosuccinate) and 2-oxoglutarate. This diagram illustrates the architecture of chain extension and modification reaction modules for 2-oxocarboxylic acids. The chain extension module RM001 is a tricarboxylic pathway where acetyl-CoA derived carbon is used to extend the chain length by one. The chain modification modules RM002 (including RM032) and RM033, together with a reductive amination step (RC00006 or RC00036), generate basic and branched-chain amino acids, respectively. The modification module RM030 is used in the biosynthesis of glucosinolates, a class of plant secondary metabolites, for conversion to oxime followed by addition of thio-glucose moiety. Furthermore, the chain extension from 2-oxoadipate to 2-oxosuberate is followed by coenzyme B biosynthesis in methonogenic archaea.

## Valine/isoleucine biosynthesis, pyruvate => valine / 2-oxobutanoate => isoleucine (module M00019, complete in this genome)
(1) Pyruvate => (S)-2-Acetolactate. (S)-2-Acetolactate + CO2 <=> 2 Pyruvate (R00226, EC 2.2.1.6). Catalysed by acetolactate synthase I/II/III large subunit: ABK1_0585, ABK1_0943; acetolactate synthase I/III small subunit: ABK1_0586.
(2) (S)-2-Acetolactate <=> 3-Hydroxy-3-methyl-2-oxobutanoic acid (R05071, EC 1.1.1.86). Catalysed by ketol-acid reductoisomerase: ABK1_0587.
(3) 3-Hydroxy-3-methyl-2-oxobutanoic acid => (R)-2,3-Dihydroxy-3-methylbutanoate. (R)-2,3-Dihydroxy-3-methylbutanoate + NADP+ <=> 3-Hydroxy-3-methyl-2-oxobutanoic acid + NADPH + H+ (R04440, EC 1.1.1.86). Catalysed by ketol-acid reductoisomerase: ABK1_0587.
* Alternative to steps 2-3: (S)-2-Acetolactate => (R)-2,3-Dihydroxy-3-methylbutanoate. (R)-2,3-Dihydroxy-3-methylbutanoate + NADP+ <=> (S)-2-Acetolactate + NADPH + H+ (R04439, EC 1.1.1.86). Catalysed by ketol-acid reductoisomerase: ABK1_0587.
(4) (R)-2,3-Dihydroxy-3-methylbutanoate => 3-Methyl-2-oxobutanoic acid. (R)-2,3-Dihydroxy-3-methylbutanoate <=> 3-Methyl-2-oxobutanoic acid + H2O (R04441, EC 4.2.1.9). Catalysed by dihydroxy-acid dehydratase: ABK1_3708.
(5) 3-Methyl-2-oxobutanoic acid <=> L-Valine. L-Valine + 2-Oxoglutarate <=> 3-Methyl-2-oxobutanoic acid + L-Glutamate (R01214, EC 2.6.1.42). Catalysed by branched-chain amino acid aminotransferase: ABK1_3208.
(6) New starting compound: 2-Oxobutanoate => (S)-2-Aceto-2-hydroxybutanoate. Pyruvate + 2-Oxobutanoate <=> (S)-2-Aceto-2-hydroxybutanoate + CO2 (R08648, EC 2.2.1.6). Catalysed by acetolactate synthase I/II/III large subunit: ABK1_0585, ABK1_0943; acetolactate synthase I/III small subunit: ABK1_0586.
(7) (S)-2-Aceto-2-hydroxybutanoate <=> (R)-3-Hydroxy-3-methyl-2-oxopentanoate (R05069, EC 1.1.1.86). Catalysed by ketol-acid reductoisomerase: ABK1_0587.
(8) (R)-3-Hydroxy-3-methyl-2-oxopentanoate => (R)-2,3-Dihydroxy-3-methylpentanoate. (R)-2,3-Dihydroxy-3-methylpentanoate + NADP+ <=> (R)-3-Hydroxy-3-methyl-2-oxopentanoate + NADPH + H+ (R05068, EC 1.1.1.86). Catalysed by ketol-acid reductoisomerase: ABK1_0587.
(9) (R)-2,3-Dihydroxy-3-methylpentanoate => (S)-3-Methyl-2-oxopentanoic acid. (R)-2,3-Dihydroxy-3-methylpentanoate <=> (S)-3-Methyl-2-oxopentanoic acid + H2O (R05070, EC 4.2.1.9). Catalysed by dihydroxy-acid dehydratase: ABK1_3708.
(10) (S)-3-Methyl-2-oxopentanoic acid <=> L-Isoleucine. L-Isoleucine + 2-Oxoglutarate <=> (S)-3-Methyl-2-oxopentanoic acid + L-Glutamate (R02199, EC 2.6.1.42). Catalysed by branched-chain amino acid aminotransferase: ABK1_3208.

## Citrate cycle, first carbon oxidation, oxaloacetate => 2-oxoglutarate (module M00010, complete in this genome)
(1) Oxaloacetate + Acetyl-CoA => Citrate. Citrate + CoA <=> Acetyl-CoA + H2O + Oxaloacetate (R00351, EC 2.3.3.1, 2.3.3.5). Catalysed by citrate synthase: ABK1_3014; 2-methylcitrate synthase: ABK1_0113.
(2) Citrate => Isocitrate. Citrate <=> cis-Aconitate + H2O (R01325, EC 4.2.1.3). Catalysed by aconitate hydratase: ABK1_0597; aconitate hydratase 2 / 2-methylisocitrate dehydratase: ABK1_1410. Then: Isocitrate <=> cis-Aconitate + H2O (R01900, EC 4.2.1.3). Catalysed by aconitate hydratase: ABK1_0597; aconitate hydratase 2 / 2-methylisocitrate dehydratase: ABK1_1410. Alternatively: Citrate <=> Isocitrate (R01324, EC 4.2.1.3). Catalysed by aconitate hydratase: ABK1_0597; aconitate hydratase 2 / 2-methylisocitrate dehydratase: ABK1_1410.
(3) Isocitrate => 2-Oxoglutarate. Isocitrate + NADP+ <=> Oxalosuccinate + NADPH + H+ (R01899, EC 1.1.1.42). Catalysed by isocitrate dehydrogenase: ABK1_2807, ABK1_2809. Then: Oxalosuccinate <=> 2-Oxoglutarate + CO2 (R00268, EC 1.1.1.42). Catalysed by isocitrate dehydrogenase: ABK1_2807, ABK1_2809. Alternatively: Isocitrate + NADP+ <=> 2-Oxoglutarate + CO2 + NADPH + H+ (R00267, EC 1.1.1.42). Catalysed by isocitrate dehydrogenase: ABK1_2807, ABK1_2809.

## Ornithine biosynthesis, glutamate => ornithine (module M00028, complete in this genome)
(1) L-Glutamate => N-Acetyl-L-glutamate. Acetyl-CoA + L-Glutamate <=> CoA + N-Acetyl-L-glutamate (R00259, EC 2.3.1.1). Catalysed by glutamate N-acetyltransferase / amino-acid N-acetyltransferase: ABK1_0694; amino-acid N-acetyltransferase: ABK1_0062.
(2) N-Acetyl-L-glutamate => N-Acetyl-L-glutamate 5-phosphate. ATP + N-Acetyl-L-glutamate <=> ADP + N-Acetyl-L-glutamate 5-phosphate (R02649, EC 2.7.2.8). Catalysed by acetylglutamate kinase: ABK1_0876.
(3) N-Acetyl-L-glutamate 5-phosphate => N-Acetyl-L-glutamate 5-semialdehyde. N-Acetyl-L-glutamate 5-semialdehyde + Orthophosphate + NADP+ <=> N-Acetyl-L-glutamate 5-phosphate + NADPH + H+ (R03443, EC 1.2.1.38). Catalysed by N-acetyl-gamma-glutamyl-phosphate reductase: ABK1_2490.
(4) N-Acetyl-L-glutamate 5-semialdehyde => N-Acetylornithine. N-Acetylornithine + 2-Oxoglutarate <=> N-Acetyl-L-glutamate 5-semialdehyde + L-Glutamate (R02283, EC 2.6.1.11). Catalysed by acetylornithine/N-succinyldiaminopimelate aminotransferase: ABK1_2517.
(5) N-Acetylornithine => L-Ornithine. N-Acetylornithine + L-Glutamate <=> L-Ornithine + N-Acetyl-L-glutamate (R02282, EC 2.3.1.35). Catalysed by glutamate N-acetyltransferase / amino-acid N-acetyltransferase: ABK1_0694.

## Leucine biosynthesis, 2-oxoisovalerate => 2-oxoisocaproate (module M00432, complete in this genome)
(1) 3-Methyl-2-oxobutanoic acid + Acetyl-CoA => alpha-Isopropylmalate. alpha-Isopropylmalate + CoA <=> Acetyl-CoA + 3-Methyl-2-oxobutanoic acid + H2O (R01213, EC 2.3.3.13). Catalysed by 2-isopropylmalate synthase: ABK1_0515.
(2) alpha-Isopropylmalate => (2R,3S)-3-Isopropylmalate. alpha-Isopropylmalate <=> 2-Isopropylmaleate + H2O (R03968, EC 4.2.1.33). Catalysed by 3-isopropylmalate/(R)-2-methylmalate dehydratase large subunit: ABK1_0457; 3-isopropylmalate/(R)-2-methylmalate dehydratase small subunit: ABK1_0458. Then: (2R,3S)-3-Isopropylmalate <=> 2-Isopropylmaleate + H2O (R04001, EC 4.2.1.33). Catalysed by 3-isopropylmalate/(R)-2-methylmalate dehydratase large subunit: ABK1_0457; 3-isopropylmalate/(R)-2-methylmalate dehydratase small subunit: ABK1_0458.
(3) (2R,3S)-3-Isopropylmalate => 4-Methyl-2-oxopentanoate. (2R,3S)-3-Isopropylmalate + NAD+ <=> (2S)-2-Isopropyl-3-oxosuccinate + NADH + H+ (R04426, EC 1.1.1.85). Catalysed by 3-isopropylmalate dehydrogenase: ABK1_0460. Then: 4-Methyl-2-oxopentanoate + CO2 <=> (2S)-2-Isopropyl-3-oxosuccinate (R01652). Non-enzymatic.

## Ectoine biosynthesis, aspartate => ectoine (module M00033, partly present)
(1) L-Aspartate => 4-Phospho-L-aspartate. ATP + L-Aspartate <=> ADP + 4-Phospho-L-aspartate (R00480, EC 2.7.2.4). Catalysed by aspartate kinase: ABK1_1608.
(2) 4-Phospho-L-aspartate => L-Aspartate 4-semialdehyde. L-Aspartate 4-semialdehyde + Orthophosphate + NADP+ <=> 4-Phospho-L-aspartate + NADPH + H+ (R02291, EC 1.2.1.11). Catalysed by aspartate-semialdehyde dehydrogenase: ABK1_0469.
(3) L-Aspartate 4-semialdehyde => L-2,4-Diaminobutanoate. L-Glutamate + L-Aspartate 4-semialdehyde <=> 2-Oxoglutarate + L-2,4-Diaminobutanoate (R06977, EC 2.6.1.76). Catalysed by diaminobutyrate-2-oxoglutarate transaminase: ABK1_2783.
(4) L-2,4-Diaminobutanoate => N(gamma)-Acetyldiaminobutyrate. Reaction R06978. No gene is listed for this step.
(5) N(gamma)-Acetyldiaminobutyrate => Ectoine. Reaction R06979. No gene is listed for this step.

## Isoleucine biosynthesis, pyruvate => 2-oxobutanoate (module M00535, partly present)
(1) Pyruvate => (R)-2-Methylmalate. Reaction R07399. No gene is listed for this step.
(2) (R)-2-Methylmalate => 2-Methylmaleate. (R)-2-Methylmalate <=> 2-Methylmaleate + H2O (R03896, EC 4.2.1.35). Catalysed by 3-isopropylmalate/(R)-2-methylmalate dehydratase large subunit: ABK1_0457; 3-isopropylmalate/(R)-2-methylmalate dehydratase small subunit: ABK1_0458.
(3) 2-Methylmaleate => D-erythro-3-Methylmalate. 2-Methylmaleate + H2O <=> D-erythro-3-Methylmalate (R03898, EC 4.2.1.35). Catalysed by 3-isopropylmalate/(R)-2-methylmalate dehydratase large subunit: ABK1_0457; 3-isopropylmalate/(R)-2-methylmalate dehydratase small subunit: ABK1_0458.
(4) D-erythro-3-Methylmalate => 2-Oxobutanoate. 2-Oxobutanoate + CO2 + NADH + H+ <=> D-erythro-3-Methylmalate + NAD+ (R00994, EC 1.1.1.85). Catalysed by 3-isopropylmalate dehydrogenase: ABK1_0460.

## Further reactions
* 2-Oxoglutarate <=> L-Glutamate. L-Alanine + 2-Oxoglutarate <=> Pyruvate + L-Glutamate (R00258, EC 2.6.1.2). Catalysed by alanine-synthesizing transaminase: ABK1_1961.
* Links 2-Oxoglutarate + L-Phenylalanine and L-Glutamate + Phenylpyruvate. L-Phenylalanine + 2-Oxoglutarate <=> Phenylpyruvate + L-Glutamate (R00694, EC 2.6.1.1). Catalysed by aspartate aminotransferase: ABK1_2840.
* Links 2-Oxoglutarate + L-Tyrosine and L-Glutamate + 3-(4-Hydroxyphenyl)pyruvate. L-Tyrosine + 2-Oxoglutarate <=> 3-(4-Hydroxyphenyl)pyruvate + L-Glutamate (R00734, EC 2.6.1.1). Catalysed by aspartate aminotransferase: ABK1_2840.
* 2-Oxoglutarate => Succinyl-CoA. 2-Oxoglutarate + CoA + NAD+ <=> Succinyl-CoA + CO2 + NADH + H+ (R08549, EC 1.2.1.105). Catalysed by 2-oxoglutarate dehydrogenase E1 component: ABK1_3009; dihydrolipoyl dehydrogenase: ABK1_2197, ABK1_3007, ABK1_3237; 2-oxoglutarate dehydrogenase E2 component (dihydrolipoamide succinyltransferase): ABK1_3008.
* 2-Oxoadipate => Glutaryl-CoA. 2-Oxoadipate + CoA + NAD+ <=> Glutaryl-CoA + CO2 + NADH + H+ (R01933, EC 1.2.1.-). Catalysed by dihydrolipoyl dehydrogenase: ABK1_2197, ABK1_3007, ABK1_3237; 2-oxoglutarate dehydrogenase E2 component (dihydrolipoamide succinyltransferase): ABK1_3008.
* Pyruvate => Acetyl-CoA. Pyruvate + CoA + NAD+ <=> Acetyl-CoA + CO2 + NADH + H+ (R00209, EC 1.2.1.104). Catalysed by pyruvate dehydrogenase E1 component: ABK1_3576; dihydrolipoyl dehydrogenase: ABK1_2197, ABK1_3007, ABK1_3237; pyruvate dehydrogenase E2 component (dihydrolipoyllysine-residue acetyltransferase): ABK1_2196, ABK1_3575.
* 3-Methyl-2-oxobutanoic acid => 2-Methylpropanoyl-CoA. 3-Methyl-2-oxobutanoic acid + CoA + NAD+ <=> 2-Methylpropanoyl-CoA + CO2 + NADH + H+ (R01210, EC 1.2.1.25). Catalysed by dihydrolipoyl dehydrogenase: ABK1_2197, ABK1_3007, ABK1_3237.
* 2-Oxobutanoate <=> (S)-2-Aminobutanoate. (S)-2-Aminobutanoate + 2-Oxoglutarate <=> 2-Oxobutanoate + L-Glutamate (R10991, EC 2.6.1.42). Catalysed by branched-chain amino acid aminotransferase: ABK1_3208.
* (S)-3-Methyl-2-oxopentanoic acid => (S)-2-Methylbutanoyl-CoA. (S)-3-Methyl-2-oxopentanoic acid + CoA + NAD+ <=> (S)-2-Methylbutanoyl-CoA + CO2 + NADH + H+ (R03171, EC 1.2.1.25). Catalysed by dihydrolipoyl dehydrogenase: ABK1_2197, ABK1_3007, ABK1_3237.
* Oxaloacetate <=> L-Aspartate. L-Aspartate + 2-Oxoglutarate <=> Oxaloacetate + L-Glutamate (R00355, EC 2.6.1.1). Catalysed by aspartate aminotransferase: ABK1_2840.
* alpha-Isopropylmalate => (2R,3S)-3-Isopropylmalate. (2R,3S)-3-Isopropylmalate <=> alpha-Isopropylmalate (R10170, EC 4.2.1.33). Catalysed by 3-isopropylmalate/(R)-2-methylmalate dehydratase large subunit: ABK1_0457; 3-isopropylmalate/(R)-2-methylmalate dehydratase small subunit: ABK1_0458.
* (2R,3S)-3-Isopropylmalate => 4-Methyl-2-oxopentanoate. (2R,3S)-3-Isopropylmalate + NAD+ <=> 4-Methyl-2-oxopentanoate + CO2 + NADH + H+ (R10052, EC 1.1.1.85). Catalysed by 3-isopropylmalate dehydrogenase: ABK1_0460.
* 4-Methyl-2-oxopentanoate <=> L-Leucine. L-Leucine + 2-Oxoglutarate <=> 4-Methyl-2-oxopentanoate + L-Glutamate (R01090, EC 2.6.1.42). Catalysed by branched-chain amino acid aminotransferase: ABK1_3208.
* 4-Methyl-2-oxopentanoate => 3-Methylbutanoyl-CoA. 4-Methyl-2-oxopentanoate + CoA + NAD+ <=> 3-Methylbutanoyl-CoA + CO2 + NADH + H+ (R01651, EC 1.2.1.25). Catalysed by dihydrolipoyl dehydrogenase: ABK1_2197, ABK1_3007, ABK1_3237.
* 2-(2'-Methylthio)ethylmalic acid <=> 3-(2'-Methylthio)ethylmalic acid (R08620, EC 4.2.1.170). Catalysed by 3-isopropylmalate/(R)-2-methylmalate dehydratase large subunit: ABK1_0457.
* Links 2-Oxo-5-methylthiopentanoic acid and Homomethionine. 2-Oxo-5-methylthiopentanoic acid + L-Amino acid <=> Homomethionine + 2-Oxo acid (R08622, EC 2.6.1.-). Catalysed by branched-chain amino acid aminotransferase: ABK1_3208.
* 2-(3'-Methylthio)propylmalic acid <=> 3-(3'-Methylthio)propylmalic acid (R08624, EC 4.2.1.170). Catalysed by 3-isopropylmalate/(R)-2-methylmalate dehydratase large subunit: ABK1_0457.
* Links 2-Oxo-6-methylthiohexanoic acid and Dihomomethionine. 2-Oxo-6-methylthiohexanoic acid + L-Amino acid <=> Dihomomethionine + 2-Oxo acid (R08626, EC 2.6.1.-). Catalysed by branched-chain amino acid aminotransferase: ABK1_3208.
* 2-(4'-Methylthio)butylmalic acid <=> 3-(4'-Methylthio)butylmalic acid (R08628, EC 4.2.1.170). Catalysed by 3-isopropylmalate/(R)-2-methylmalate dehydratase large subunit: ABK1_0457.
* 2-(5'-Methylthio)pentylmalic acid <=> 3-(5'-Methylthio)pentylmalic acid (R08634, EC 4.2.1.170). Catalysed by 3-isopropylmalate/(R)-2-methylmalate dehydratase large subunit: ABK1_0457.
* 2-(6'-Methylthio)hexylmalic acid <=> 3-(6'-Methylthio)hexylmalic acid (R08641, EC 4.2.1.170). Catalysed by 3-isopropylmalate/(R)-2-methylmalate dehydratase large subunit: ABK1_0457.
* 2-(7'-Methylthio)heptylmalic acid <=> 3-(7'-Methylthio)heptylmalic acid (R08645, EC 4.2.1.170). Catalysed by 3-isopropylmalate/(R)-2-methylmalate dehydratase large subunit: ABK1_0457.

## Modules complete in this genome
* Valine/isoleucine biosynthesis, pyruvate => valine / 2-oxobutanoate => isoleucine (M00019)
* Ornithine biosynthesis, glutamate => ornithine (M00028)
* Citrate cycle, first carbon oxidation, oxaloacetate => 2-oxoglutarate (M00010)
* Citrate cycle, second carbon oxidation, 2-oxoglutarate => oxaloacetate (M00011)
* Leucine biosynthesis, 2-oxoisovalerate => 2-oxoisocaproate (M00432)
* Pyruvate oxidation, pyruvate => acetyl-CoA (M00307)

## Related pathways
* Citrate cycle (TCA cycle); Arginine biosynthesis; Alanine, aspartate and glutamate metabolism; Glycine, serine and threonine metabolism; Cysteine and methionine metabolism; Valine, leucine and isoleucine biosynthesis; Lysine biosynthesis; Lysine degradation; Pyruvate metabolism; Propanoate metabolism; Methane metabolism
